Model Exported from COBRA Toolbox (emilpaulitz/PCM): Plastoquinone biosynthesis
Organism: an organism or community that the file does not name
16 reactions and 10 genes.

1. L-tyrosine:2-oxoglutarate aminotransferase (R00734_EXP_1), EC 2.6.1.1, 2.6.1.9
   alpha-Ketoglutarate, 2-Oxoglutarate + H+, proton + L-Tyrosine + 0.00417876 prot_P0DI07 → Glutamate + 3-(4-Hydroxyphenyl)pyruvate  (chloroplast)
   Genes: At1g71920
   Rhea 15093, 15094; KEGG R00734; MetaNetX MNXR105000

2. L-tyrosine:2-oxoglutarate aminotransferase (reversible) (R00734_REV_EXP_1), EC 2.6.1.1, 2.6.1.9
   Glutamate + 3-(4-Hydroxyphenyl)pyruvate + 0.0225682 prot_P0DI07 → alpha-Ketoglutarate, 2-Oxoglutarate + H+, proton + L-Tyrosine  (chloroplast)
   Genes: At1g71920
   Rhea 15093, 15094; KEGG R00734; MetaNetX MNXR105000

3. L-tyrosine:2-oxoglutarate aminotransferase (R00734_EXP_2), EC 2.6.1.1, 2.6.1.9
   alpha-Ketoglutarate, 2-Oxoglutarate + H+, proton + L-Tyrosine + 0.00456989 prot_Q9SIE1 → Glutamate + 3-(4-Hydroxyphenyl)pyruvate  (chloroplast)
   Genes: At2g22250
   Rhea 15093, 15094; KEGG R00734; MetaNetX MNXR105000

4. L-tyrosine:2-oxoglutarate aminotransferase (reversible) (R00734_REV_EXP_2), EC 2.6.1.1, 2.6.1.9
   Glutamate + 3-(4-Hydroxyphenyl)pyruvate + 0.0246806 prot_Q9SIE1 → alpha-Ketoglutarate, 2-Oxoglutarate + H+, proton + L-Tyrosine  (chloroplast)
   Genes: At2g22250
   Rhea 15093, 15094; KEGG R00734; MetaNetX MNXR105000

5. L-tyrosine:2-oxoglutarate aminotransferase (R00734_EXP_3), EC 2.6.1.1, 2.6.1.9
   alpha-Ketoglutarate, 2-Oxoglutarate + H+, proton + L-Tyrosine + 0.00446514 prot_P46248 → Glutamate + 3-(4-Hydroxyphenyl)pyruvate  (chloroplast)
   Genes: At4g31990
   Rhea 15093, 15094; KEGG R00734; MetaNetX MNXR105000

6. L-tyrosine:2-oxoglutarate aminotransferase (reversible) (R00734_REV_EXP_3), EC 2.6.1.1, 2.6.1.9
   Glutamate + 3-(4-Hydroxyphenyl)pyruvate + 0.0241149 prot_P46248 → alpha-Ketoglutarate, 2-Oxoglutarate + H+, proton + L-Tyrosine  (chloroplast)
   Genes: At4g31990
   Rhea 15093, 15094; KEGG R00734; MetaNetX MNXR105000

7. L-tyrosine:2-oxoglutarate aminotransferase (R00734_EXP_4), EC 2.6.1.1, 2.6.1.9
   alpha-Ketoglutarate, 2-Oxoglutarate + H+, proton + L-Tyrosine + 0.00417876 prot_B9DHD3 → Glutamate + 3-(4-Hydroxyphenyl)pyruvate  (chloroplast)
   Genes: At5g10330
   Rhea 15093, 15094; KEGG R00734; MetaNetX MNXR105000

8. L-tyrosine:2-oxoglutarate aminotransferase (reversible) (R00734_REV_EXP_4), EC 2.6.1.1, 2.6.1.9
   Glutamate + 3-(4-Hydroxyphenyl)pyruvate + 0.0225682 prot_B9DHD3 → alpha-Ketoglutarate, 2-Oxoglutarate + H+, proton + L-Tyrosine  (chloroplast)
   Genes: At5g10330
   Rhea 15093, 15094; KEGG R00734; MetaNetX MNXR105000

9. L-tyrosine:2-oxoglutarate aminotransferase (R00734_EXP_5), EC 2.6.1.1, 2.6.1.9
   alpha-Ketoglutarate, 2-Oxoglutarate + H+, proton + L-Tyrosine + 0.00438656 prot_P46644 → Glutamate + 3-(4-Hydroxyphenyl)pyruvate  (chloroplast)
   Genes: At5g11520
   Rhea 15093, 15094; KEGG R00734; MetaNetX MNXR105000

10. L-tyrosine:2-oxoglutarate aminotransferase (reversible) (R00734_REV_EXP_5), EC 2.6.1.1, 2.6.1.9
   Glutamate + 3-(4-Hydroxyphenyl)pyruvate + 0.0236905 prot_P46644 → alpha-Ketoglutarate, 2-Oxoglutarate + H+, proton + L-Tyrosine  (chloroplast)
   Genes: At5g11520
   Rhea 15093, 15094; KEGG R00734; MetaNetX MNXR105000

11. all-trans-nonaprenyl-diphosphate:homogentisate nonaprenyltransferase (decarboxylating); 2.5.1.117 (reversible) (R08782_REV)
   Diphosphate, Pyrophosphate + 3 H+, proton + 2-Methyl-6-solanyl-1,4-benzoquinol + CO2, carbon dioxide + 38.1419 prot_Q1ACB3 → Homogentisate + all-trans-Nonaprenyl diphosphate  (chloroplast)
   Genes: At3g11945
   KEGG R08782; MetaNetX MNXR196180

12. all-trans-nonaprenyl-diphosphate:homogentisate nonaprenyltransferase (decarboxylating); 2.5.1.117 (R08782)
   Homogentisate + all-trans-Nonaprenyl diphosphate + 2.91902 prot_Q1ACB3 → Diphosphate, Pyrophosphate + 3 H+, proton + 2-Methyl-6-solanyl-1,4-benzoquinol + CO2, carbon dioxide  (chloroplast)
   Genes: At3g11945
   KEGG R08782; MetaNetX MNXR196180

13. geranylgeranyl-diphosphate:isopentenyl-diphosphate transtransferase (adding 5 isopentenyl units; 2.5.1.85 (R09251_EXP_1)
   3 H+, proton + 5 [PR0101] Isopentenyl_diphosphate + Geranylgeranyl_diphosphate + 0.430649 prot_Q76FS5 → 5 Diphosphate, Pyrophosphate + all-trans-Nonaprenyl diphosphate  (chloroplast)
   Genes: At1g17050
   Rhea 27594, 27595; KEGG R09251; MetaNetX MNXR112686

14. geranylgeranyl-diphosphate:isopentenyl-diphosphate transtransferase (adding 5 isopentenyl units; 2.5.1.85 (R09251_EXP_2)
   3 H+, proton + 5 [PR0101] Isopentenyl_diphosphate + Geranylgeranyl_diphosphate + 0.4159 prot_Q8S948 → 5 Diphosphate, Pyrophosphate + all-trans-Nonaprenyl diphosphate  (chloroplast)
   Genes: At1g78510
   Rhea 27594, 27595; KEGG R09251; MetaNetX MNXR112686

15. S-adenosyl-L-methionine:2-methyl-6-solanyl-1,4-benzoquinol C3-methyltransferase (R10709), EC 2.1.1.295
   2-Methyl-6-solanyl-1,4-benzoquinol + S-Adenosylmethionine + 0.150496 prot_Q9LY74 → H+, proton + Plastoquinol-9 + Adenosylhomocysteine  (chloroplast)
   Genes: At3g63410
   KEGG R10709; MetaNetX MNXR196387

16. 4-hydroxyphenylpyruvate:oxygen oxidoreductase (hydroxylating,decarboxylating); 1.13.11.27 (R02521)
   O2, oxygen + 3-(4-Hydroxyphenyl)pyruvate + 7.53333 prot_P93836 → Homogentisate + CO2, carbon dioxide  (chloroplast)
   Genes: At1g06570
   Rhea 16189, 16190; KEGG R02521; MetaNetX MNXR94843

Genes: At1g71920, At2g22250, At4g31990, At5g10330, At5g11520, At1g06570, At3g11945, At1g17050, At1g78510, At3g63410